Cardiolipin Biosynthesis CL(18:1(9Z)/16:0/22:6(4Z,7Z,10Z,13Z,16Z,19Z)/22:5(4Z,7Z,10Z,13Z,16Z)) (SMP0652099)

Organism: Rattus norvegicus
Category: Metabolite Pathway / Metabolic

Summary:
Cardiolipin (CL) is an important component of the inner mitochondrial membrane where it constitutes about 20% of the total lipid composition. It is essential for the optimal function of numerous enzymes that are involved in mitochondrial energy metabolism (Wikipedia). Cardiolipin biosynthesis occurs mainly in the mitochondria, but there also exists an alternative synthesis route for CDP-diacylglycerol that takes place in the endoplasmic reticulum. This second route may supplement this pathway. All membrane-localized enzymes are coloured dark green in the image. First, dihydroxyacetone phosphate (or glycerone phosphate) from glycolysis is used by the cytosolic enzyme glycerol-3-phosphate dehydrogenase [NAD(+)] to synthesize sn-glycerol 3-phosphate. Second, the mitochondrial outer membrane enzyme glycerol-3-phosphate acyltransferase esterifies an acyl-group to the sn-1 position of sn-glycerol 3-phosphate to form 1-acyl-sn-glycerol 3-phosphate (lysophosphatidic acid or LPA). Third, the enzyme 1-acyl-sn-glycerol-3-phosphate acyltransferase converts LPA into phosphatidic acid (PA or 1,2-diacyl-sn-glycerol 3-phosphate) by esterifying an acyl-group to the sn-2 position of the glycerol backbone. PA is then transferred to the inner mitochondrial membrane to continue cardiolipin synthesis. Fourth, magnesium-dependent phosphatidate cytidylyltransferase catalyzes the conversion of PA into CDP-diacylglycerol. Fifth, CDP-diacylglycerol--glycerol-3-phosphate 3-phosphatidyltransferase synthesizes phosphatidylglycerophosphate (PGP). Sixth, phosphatidylglycerophosphatase and protein-tyrosine phosphatase dephosphorylates PGP to form phosphatidylglycerol (PG). Last, cardiolipin synthase catalyzes the synthesis of cardiolipin by transferring a phosphatidyl group from a second CDP-diacylglycerol to PG. It requires a divalent metal cation cofactor.

References:
PMID 15057822, PMID 22673903, PMID 15489334, PMID 15632090